4-Aminobutanoate Degradation I (SMP0361800, PW367622)

Organism: Escherichia coli UMN026
Category: Metabolite Pathway / Metabolic
Propagated by homology from SMP0002080

Summary
Putrescine is an organic chemical produced when amino acids are broken down in organsisms, both living and dead. It can be used as a carbon and nitrogen source in E. coli, and is broken down into gamma-aminobutyric acid (GABA). In this pathway, GABA from putrescine degradation reacts with oxoglutaric acid in a reversible reaction catalyzed by 4-aminobutyrate aminotransferase. This reaction forms succinic acid semialdehyde, as well as L-glutamic acid as a byproduct. Succinic acid semialdehyde is then converted to succinic acid in a reaction catalyzed by succinate-semialdehyde dehydrogenase, using NAD as a cofactor. Succinic acid can then be used by the bacteria in the TCA cycle.

References
PMID 8297211, PMID 14731280, PMID 9205837, PMID 9097039, PMID 9278503, PMID 16738553, PMID 2254272